Path2Models BMID000000140412: Aflatoxin biosynthesis
Organism: Escherichia coli O7:K1 (strain IAI39 / ExPEC)
1 reaction and 4 genes.
The model assigns no subsystems; reactions are grouped by the KEGG pathway of their KEGG reaction, so a group may be only a fragment of its pathway. Arrows are two-way because the pipeline did not curate directions.

reaction | equation | compartment | EC | gene rule | PMID
Acetyl-CoA:carbon-dioxide ligase (ADP-forming) | H(+) + malonyl-CoA(5-) + ADP + phosphate <=> acetyl-CoA(4-) + ATP + bicarbonate | intracellular | 6.4.1.2 | ECIAI39_0188 or ECIAI39_2465 or ECIAI39_3747 or ECIAI39_3748 | -